Lactobacillus helveticus H10 (Tjmoutinho/Lactobacillus): Retinol metabolism
Organism: Lactobacillus helveticus H10
4 reactions and 2 genes.
The model file names no subsystems; reactions are grouped by the subsystem or pathway that their identifiers have in BiGG, VMH, KEGG or MetaCyc, so a group may be only a fragment of its pathway.

- Palmitoyl-CoA + Retinol <=> CoA + Retinol palmitate in the cytosol. Palmitoyl-CoA:retinol O-acyltransferase (EC 2.3.1.76), encoded by 767462_._3_._peg_._1592.
- Retinol + Acyl-CoA <=> CoA + H+ + Retinyl ester in the cytosol. Acyl-CoA:retinol O-acyltransferase (EC 2.3.1.76), encoded by 767462_._3_._peg_._1592.
- NAD + Retinol <=> NADH + H+ + Retinal in the cytosol. Retinol:NAD+ oxidoreductase (EC 1.1.1.1, 1.1.1.105), encoded by 767462_._3_._peg_._1842.
- Palmitoyl-CoA + 11-cis-Retinol <=> CoA + 11-cis-Retinyl palmitate in the cytosol. Palmitoyl-CoA:retinol O-acyltransferase (EC 2.3.1.76), encoded by 767462_._3_._peg_._1592.